Nucleotide interconversion in Aeromonas hydrophila 116
Subsystem of AGORA2 Aeromonas hydrophila 116, a genome-scale metabolic model of Aeromonas hydrophila 116, version 2.01. It holds 76 reactions and 51 genes.

1. 2,3-Cyclic UMP 3-nucleotidohydrolase, EC 3.1.4.16
   2,3-cyclic UMP(1-) + H2O -> 3-UMP(2-) + H+  (cytosol)
   Genes: F877_RS0109985

2. 2,3-Cyclic CMP 3-nucleotidohydrolase, EC 3.1.4.16
   2,3-Cyclic CMP + H2O -> 3-cmp + H+  (cytosol)
   Genes: F877_RS0109985

3. 2,3-Cyclic AMP 3-nucleotidohydrolase, EC 3.1.4.16
   2,3-Cyclic AMP + H2O -> 3-AMP(2-) + H+  (cytosol)
   Genes: F877_RS0109985

4. 2,3-Cyclic GMP 3-nucleotidohydrolase, EC 3.1.4.16
   2,3-Cyclic GMP + H2O -> 3-GMP + H+  (cytosol)
   Genes: F877_RS0109985

5. Adenylate Kinase, EC 2.7.4.3
   AMP + ATP <-> 2 ADP  (cytosol)
   Genes: 1268075.3.2902_17.peg

6. Adentylate Kinase (GTP), EC 2.7.4.10, 2.7.4.4
   AMP + GTP <-> ADP + GDP  (cytosol)
   Genes: 1268075.3.2902_17.peg

7. Adenylate Cyclase, EC 4.6.1.1
   ATP -> 3,5-cyclic AMP(1-) + Diphosphate  (cytosol)
   Genes: (F877_RS0105640 or F877_RS0111175 or F877_RS0107130 or F877_RS0111465) or (F877_RS0111465 or F877_RS0107130 or F877_RS0111175 or F877_RS0105640)

8. ADPribose Diphosphatase, EC 3.6.1.13
   ADPribose + H2O -> AMP + 2 H+ + alpha-D-Ribose 5-phosphate  (cytosol)
   Genes: F877_RS0111150

9. Ap4A hydrolase, EC 3.6.1.41
   P(1),P(4)-bis(5-adenosyl) tetraphosphate(4-) + H2O -> 2 ADP + 2 H+  (cytosol)
   Genes: F877_RS0100370

10. 3, 5-Bisphosphate Nucleotidase, EC 3.1.3.7, 3.1.3.97
   H2O + adenosine 3,5-bismonophosphate(4-) -> AMP + phosphate  (cytosol)
   Genes: F877_RS0101090 or F877_RS0121330 or F877_RS0110120

11. ATPcytidine 5-Phosphotransferase, EC 2.7.1.213, 2.7.1.48
   ATP + Cytidine -> ADP + CMP + H+  (cytosol)
   Genes: F877_RS0104650

12. cytidine kinase (GTP), EC 2.7.1.213, 2.7.1.48
   Cytidine + GTP -> CMP + GDP + H+  (cytosol)
   Genes: F877_RS0104650

13. Cytidylate Kinase (CMP), EC 2.7.4.14, 2.7.4.25
   ATP + CMP <-> ADP + CDP  (cytosol)
   Genes: F877_RS0115035

14. adenylate kinase (CTP)
   AMP + CTP <-> ADP + CDP  (cytosol)
   Genes: 1268075.3.2902_17.peg

15. Nucleoside-Diphosphate Kinase (ATP:CDP), EC 2.7.4.6
   ATP + CDP <-> ADP + CTP  (cytosol)
   Genes: F877_RS0115305

16. dCTP deaminase, EC 3.5.4.13
   CTP + H2O + H+ -> Ammonium + UTP  (cytosol)
   Genes: F877_RS0104655

17. CTP Synthase (NH3), EC 6.3.4.2
   ATP + Ammonium + UTP -> ADP + CTP + 2 H+ + phosphate  (cytosol)
   Genes: F877_RS0106555

18. ribonucleoside-triphosphate reductase (CTP), EC 1.17.4.2
   CTP + Reduced thioredoxin -> dCTP + H2O + Oxidized thioredoxin  (cytosol)
   Genes: F877_RS0102490

19. adenylate kinase (dCTP)
   AMP + dCTP <-> ADP + dCDP  (cytosol)
   Genes: 1268075.3.2902_17.peg

20. Cytidylate Kinase (dCMP), EC 2.7.4.13, 2.7.4.14, 2.7.4.25
   ATP + dCMP <-> ADP + dCDP  (cytosol)
   Genes: F877_RS0115035

21. Nucleoside-Diphosphate Kinase (ATP:dCDP), EC 2.7.4.6
   ATP + dCDP <-> ADP + dCTP  (cytosol)
   Genes: F877_RS0115305

22. dCTP deaminase, EC 3.5.4.13
   dCTP + H2O + H+ -> dUTP + Ammonium  (cytosol)
   Genes: F877_RS0104655

23. adenylate kinase (dUTP)
   AMP + dUTP <-> ADP + dUDP  (cytosol)
   Genes: 1268075.3.2902_17.peg

24. Nucleoside-Diphosphate Kinase (ATP:dUDP), EC 2.7.4.6
   ATP + dUDP <-> ADP + dUTP  (cytosol)
   Genes: F877_RS0115305

25. UTPcytidine 5-phosphotransferase, EC 2.7.1.48
   Cytidine + UTP -> CMP + H+ + UDP  (cytosol)
   Genes: F877_RS0104650

26. Nucleoside-Diphosphate Kinase (ATP:UDP), EC 2.7.4.6
   ATP + UDP <-> ADP + UTP  (cytosol)
   Genes: 1268075.3.3015_16.peg

27. ribonucleoside-triphosphate reductase (UTP), EC 1.17.4.2
   Reduced thioredoxin + UTP -> dUTP + H2O + Oxidized thioredoxin  (cytosol)
   Genes: F877_RS0102490

28. Uridine triphosphate:AMP phosphotransferase, EC 2.7.4.10
   AMP + UTP <-> ADP + UDP  (cytosol)
   Genes: 1268075.3.2902_17.peg

29. Ribonucleoside-Diphosphate Reductase (CDP), EC 1.17.4.1
   CDP + Reduced thioredoxin -> dCDP + H2O + Oxidized thioredoxin  (cytosol)
   Genes: F877_RS0105160 or F877_RS0105155

30. Deoxyguanylate Kinase (dGMP:ATP), EC 2.7.4.12, 2.7.4.13, 2.7.4.8
   ATP + dGMP <-> ADP + dGDP  (cytosol)
   Genes: F877_RS0119825 or F877_RS22870

31. adenylate kinase (dGTP)
   AMP + dGTP <-> ADP + dGDP  (cytosol)
   Genes: 1268075.3.2902_17.peg

32. Nucleoside-Diphosphate Kinase (ATP:dGDP), EC 2.7.4.6
   ATP + dGDP <-> ADP + dGTP  (cytosol)
   Genes: F877_RS0115305

33. Nucleoside triphosphate tripolyhydrolase, EC 3.1.5.1
   dGTP + H2O -> Deoxyguanosine + triphosphate(5-)  (cytosol)
   Genes: F877_RS0100195

34. adenylate kinase (Inorganic triphosphate), EC 2.7.4.3
   AMP + triphosphate(5-) <-> ADP + Diphosphate  (cytosol)
   Genes: F877_RS0114735

35. Deoxyuridine Kinase (ATP:Deoxyuridine), EC 2.7.1.145, 2.7.1.21
   ATP + Deoxyuridine -> ADP + dUMP + H+  (cytosol)
   Genes: F877_RS0114960

36. Thymidylate Synthase, EC 2.1.1.45
   dUMP + 5,10-Methylenetetrahydrofolate -> 7,8-Dihydrofolate + dTMP  (cytosol)
   Genes: 1268075.3.2089_20.peg

37. DTMP Kinase, EC 2.7.4.12, 2.7.4.13, 2.7.4.9
   ATP + dTMP -> ADP + dTDP  (cytosol)
   Genes: F877_RS0104750

38. adenylate kinase (dTTP)
   AMP + dTTP <-> ADP + dTDP  (cytosol)
   Genes: 1268075.3.2902_17.peg

39. Nucleoside-Diphosphate Kinase (ATP:dTDP), EC 2.7.4.6
   ATP + dTDP <-> ADP + dTTP  (cytosol)
   Genes: F877_RS0115305

40. Deoxyuridine Phosphorylase, EC 2.4.2.1, 2.4.2.2, 2.4.2.3, 2.4.2.4
   Deoxyuridine + phosphate <-> 2-Deoxy-D-ribose 1-phosphate + uracil  (cytosol)
   Genes: F877_RS0107740 or F877_RS0114230

41. guanosine-5-triphosphate,3-diphosphate diphosphatase, EC 3.6.1.40
   Guanosine 3-diphosphate 5-triphosphate + H2O -> H+ + phosphate + Guanosine 3,5-bis(diphosphate)  (cytosol)
   Genes: F877_RS0118470

42. guanosine-3,5-bis(diphosphate) 3-diphosphatase, EC 3.1.7.2
   H2O + Guanosine 3,5-bis(diphosphate) -> GDP + Diphosphate  (cytosol)
   Genes: F877_RS0106565 or F877_RS0119835

43. Inosine hydrolase, EC 3.2.2.8
   H2O + Inosine -> Hypoxanthine + D-ribose  (cytosol)
   Genes: F877_RS0113545 or F877_RS0117005

44. hypoxanthine dehydrogenase, EC 1.17.1.4
   H2O + Hypoxanthine + NAD+ -> H+ + NADH + Xanthine  (cytosol)
   Genes: F877_RS0104370 or F877_RS0104375 or F877_RS0104380

45. Purine-Nucleoside Phosphorylase (Xanthosine), EC 2.4.2.-, 2.4.2.1
   phosphate + xanthosine <-> alpha-D-Ribose 1-phosphate + Xanthine  (cytosol)
   Genes: F877_RS0114230 or F877_RS0107740

46. Purine-Nucleoside Phosphorylase (Adenosine), EC 2.4.2.1
   Adenosine + phosphate <-> Adenine + alpha-D-Ribose 1-phosphate  (cytosol)
   Genes: F877_RS0114230 or F877_RS0107740

47. Nucleoside-Diphosphate Kinase (ATP:GDP), EC 2.7.4.6
   ATP + GDP <-> ADP + GTP  (cytosol)
   Genes: F877_RS0115305

48. 5-Nucleotidase (dAMP), EC 3.1.3.5, 3.1.3.89
   dAMP(2-) + H2O -> 2-deoxyadenosine + phosphate  (cytosol)
   Genes: F877_RS0100690 or F877_RS0108525 or F877_RS0112010

49. Deoxyadenosine Deaminase, EC 3.5.4.4
   2-deoxyadenosine + H2O + H+ -> Deoxyinosine + Ammonium  (cytosol)
   Genes: F877_RS0102775 or F877_RS0117555

50. 5-Nucleotidase (AMP), EC 3.1.3.5
   AMP + H2O -> Adenosine + phosphate  (cytosol)
   Genes: F877_RS0108525 or F877_RS0112010 or F877_RS0100690

51. 5-Nucleotidase (dGMP), EC 3.1.3.5, 3.1.3.89
   dGMP + H2O -> Deoxyguanosine + phosphate  (cytosol)
   Genes: F877_RS0112010 or F877_RS0108525 or F877_RS0100690

52. Ribonucleoside-Diphosphate Reductase (ADP), EC 1.17.4.1
   ADP + Reduced thioredoxin -> dADP + H2O + Oxidized thioredoxin  (cytosol)
   Genes: F877_RS0105160 or F877_RS0105155

53. adenylate kinase (dATP)
   AMP + dATP <-> ADP + dADP  (cytosol)
   Genes: 1268075.3.2902_17.peg

54. guanylate kinase (GMPdATP), EC 2.7.4.8
   dATP + GMP <-> dADP + GDP  (cytosol)
   Genes: F877_RS0119825 or F877_RS22870

55. Nucleoside-Diphosphate Kinase (ATP:dADP), EC 2.7.4.6
   ATP + dADP <-> ADP + dATP  (cytosol)
   Genes: F877_RS0115305

56. ATP:AMP Phosphotransferase Ec:2.7.4.11
   ATP + dAMP(2-) <-> ADP + dADP  (cytosol)
   Genes: F877_RS0114735

57. Ribonucleoside-Diphosphate Reductase (GDP), EC 1.17.4.1
   GDP + Reduced thioredoxin -> dGDP + H2O + Oxidized thioredoxin  (cytosol)
   Genes: F877_RS0105160 or F877_RS0105155

58. Ribonucleoside-Diphosphate Reductase (UDP), EC 1.17.4.1
   Reduced thioredoxin + UDP -> dUDP + H2O + Oxidized thioredoxin  (cytosol)
   Genes: F877_RS0105160 or F877_RS0105155

59. ribonucleoside-triphosphate reductase (ATP), EC 1.17.4.2
   ATP + Reduced thioredoxin -> dATP + H2O + Oxidized thioredoxin  (cytosol)
   Genes: F877_RS0102490

60. ribonucleoside-triphosphate reductase (GTP), EC 1.17.4.2
   GTP + Reduced thioredoxin -> dGTP + H2O + Oxidized thioredoxin  (cytosol)
   Genes: F877_RS0102490

61. Sulfate Adenylyltransferase, EC 2.7.7.4
   ATP + H+ + sulfate -> 5-adenylyl sulfate(2-) + Diphosphate  (cytosol)
   Genes: 1268075.3.3565_10.peg or 1268075.3.3566_9.peg

62. Adenylyl-Sulfate Kinase, EC 2.7.1.25
   5-adenylyl sulfate(2-) + ATP -> ADP + H+ + Phosphoadenosine phosphosulfate  (cytosol)
   Genes: 1268075.3.3568.peg

63. Thymidine Kinase (ATP:Thymidine), EC 2.7.1.145, 2.7.1.21
   ATP + Thymidine -> ADP + dTMP + H+  (cytosol)
   Genes: F877_RS0114960

64. uridylate kinase (UMP), EC 2.7.4.22
   ATP + UMP -> ADP + UDP  (cytosol)
   Genes: 1268075.3.429_15.peg

65. Adenylosuccinate Synthase, EC 6.3.4.4
   L-aspartate + GTP + IMP -> N6-(1,2-Dicarboxyethyl)-AMP + GDP + 2 H+ + phosphate  (cytosol)
   Genes: 1268075.3.1717.peg

66. ITPcytidine 5-phosphotransferase, EC 2.7.4.14
   Cytidine + ITP(3-) -> CMP + H+ + IDP(3-)  (cytosol)
   Genes: F877_RS0115035

67. Nucleoside-Diphosphate Kinase (ATP:IDP), EC 2.7.4.6
   ATP + IDP(3-) <-> ADP + ITP(3-)  (cytosol)
   Genes: F877_RS0115305

68. Guanylate Kinase (GMP:ATP), EC 2.7.4.8
   ATP + GMP <-> ADP + GDP  (cytosol)
   Genes: F877_RS22870 or F877_RS0119825

69. GMP Reductase, EC 1.7.1.7
   GMP + 2 H+ + NADPH -> IMP + NADP+ + Ammonium  (cytosol)
   Genes: 1268075.3.1606.peg

70. IMP Dehydrogenase, EC 1.1.1.205
   H2O + IMP + NAD+ -> H+ + NADH + Xanthosine 5-phosphate  (cytosol)
   Genes: 1268075.3.2855_19.peg

71. GMP Synthase, EC 6.3.5.2
   ATP + L-glutamine + H2O + Xanthosine 5-phosphate -> AMP + L-glutamate + GMP + 2 H+ + Diphosphate  (cytosol)
   Genes: 1268075.3.2857_17.peg

72. 5-Nucleotidase (GMP), EC 3.1.3.5
   GMP + H2O -> Guanosine + phosphate  (cytosol)
   Genes: F877_RS0112010 or F877_RS0108525 or F877_RS0100690

73. Guanosine ribohydrolase, EC 3.2.2.1
   Guanosine + H2O -> Guanine + D-ribose  (cytosol)
   Genes: F877_RS0113545 or F877_RS0117005

74. guanosine kinase, EC 2.7.1.73
   ATP + Guanosine -> ADP + GMP + H+  (cytosol)
   Genes: F877_RS0114720

75. 5-Nucleotidase (XMP), EC 3.1.3.5
   H2O + Xanthosine 5-phosphate -> phosphate + xanthosine  (cytosol)
   Genes: F877_RS0112010 or F877_RS0108525 or F877_RS0100690

76. Xanthosine hydrolase, EC 3.2.2.8
   H2O + xanthosine -> D-ribose + Xanthine  (cytosol)
   Genes: F877_RS0113545 or F877_RS0117005

Genes: F877_RS0109985, 1268075.3.2902_17.peg, F877_RS0114735, F877_RS0105640, F877_RS0111175, F877_RS0107130, F877_RS0111465, F877_RS0111150, 1268075.3.3568.peg, 1268075.3.1717.peg, F877_RS0100370, F877_RS0101090, F877_RS0121330, F877_RS0110120, F877_RS0106555, F877_RS0104650, F877_RS0115035, F877_RS0102775, F877_RS0117555, F877_RS0104655, F877_RS0119825, F877_RS22870, F877_RS0104750, F877_RS0114960, F877_RS0107740, F877_RS0114230, 1268075.3.1606.peg, 1268075.3.2857_17.peg, F877_RS0113545, F877_RS0117005, F877_RS0114720, F877_RS0118470, F877_RS0104370, F877_RS0104375, F877_RS0104380, 1268075.3.2855_19.peg, F877_RS0115305, 1268075.3.3015_16.peg, F877_RS0112010, F877_RS0108525, F877_RS0100690, F877_RS0100195, F877_RS0106565, F877_RS0119835, F877_RS0105160, F877_RS0105155, F877_RS0102490, 1268075.3.3565_10.peg, 1268075.3.3566_9.peg, 1268075.3.2089_20.peg, 1268075.3.429_15.peg